Pathway: Fatty acid biosynthesis - Massilia sp. YMA4
KEGG pathway masy00061
Organism: Massilia sp. YMA4 (Prokaryotes > Bacteria > Betaproteobacteria > Massilia)
The steps and any description are KEGG's general ones. This genome's genes are matched to them by orthology.
Class: Metabolism > Lipid metabolism

Fatty acid biosynthesis, elongation (module M00083, complete in this genome):
Step 1: Acetyl-[acyl-carrier protein] + Malonyl-[acyl-carrier protein] => Acetoacetyl-[acp]. Acetyl-[acyl-carrier protein] + Malonyl-[acyl-carrier protein] <=> Acetoacetyl-[acp] + CO2 + Acyl-carrier protein (R04355, EC 2.3.1.179, 2.3.1.41). Catalysed by 3-oxoacyl-[acyl-carrier-protein] synthase I: DPH57_14740; 3-oxoacyl-[acyl-carrier-protein] synthase II: fabF (DPH57_02680).
Step 2: Acetoacetyl-[acp] <=> (3R)-3-Hydroxybutanoyl-[acyl-carrier protein]. (3R)-3-Hydroxybutanoyl-[acyl-carrier protein] + NADP+ <=> Acetoacetyl-[acp] + NADPH + H+ (R04533, EC 1.1.1.100). Catalysed by 3-oxoacyl-[acyl-carrier protein] reductase: fabG (DPH57_02670), DPH57_12465, DPH57_13505, DPH57_14730.
Step 3: (3R)-3-Hydroxybutanoyl-[acyl-carrier protein] <=> But-2-enoyl-[acyl-carrier protein]. (3R)-3-Hydroxybutanoyl-[acyl-carrier protein] <=> But-2-enoyl-[acyl-carrier protein] + H2O (R04428, EC 4.2.1.59). Catalysed by 3-hydroxyacyl-[acyl-carrier-protein] dehydratase: fabZ (DPH57_04435), DPH57_14750.
Step 4: But-2-enoyl-[acyl-carrier protein] <=> Butyryl-[acp]. Butyryl-[acp] + NAD+ <=> But-2-enoyl-[acyl-carrier protein] + NADH + H+ (R04429, EC 1.3.1.9). Catalysed by enoyl-[acyl-carrier protein] reductase I: DPH57_10195. Alternatively: Butyryl-[acp] + NADP+ <=> But-2-enoyl-[acyl-carrier protein] + NADPH + H+ (R04430, EC 1.3.1.10). Catalysed by enoyl-[acyl-carrier protein] reductase I: DPH57_10195.
Step 5: Butyryl-[acp] + Malonyl-[acyl-carrier protein] => 3-Oxohexanoyl-[acp]. Butyryl-[acp] + Malonyl-[acyl-carrier protein] <=> 3-Oxohexanoyl-[acp] + CO2 + Acyl-carrier protein (R04952, EC 2.3.1.179, 2.3.1.41). Catalysed by 3-oxoacyl-[acyl-carrier-protein] synthase I: DPH57_14740; 3-oxoacyl-[acyl-carrier-protein] synthase II: fabF.
Step 6: 3-Oxohexanoyl-[acp] <=> (3R)-3-Hydroxyhexanoyl-[acyl-carrier protein]. (3R)-3-Hydroxyhexanoyl-[acyl-carrier protein] + NADP+ <=> 3-Oxohexanoyl-[acp] + NADPH + H+ (R04953, EC 1.1.1.100). Catalysed by 3-oxoacyl-[acyl-carrier protein] reductase: fabG, DPH57_12465, DPH57_13505, DPH57_14730.
Step 7: (3R)-3-Hydroxyhexanoyl-[acyl-carrier protein] <=> trans-Hex-2-enoyl-[acp]. (3R)-3-Hydroxyhexanoyl-[acyl-carrier protein] <=> trans-Hex-2-enoyl-[acp] + H2O (R04954, EC 4.2.1.59). Catalysed by 3-hydroxyacyl-[acyl-carrier-protein] dehydratase: fabZ, DPH57_14750.
Step 8: trans-Hex-2-enoyl-[acp] <=> Hexanoyl-[acp]. Hexanoyl-[acp] + NAD+ <=> trans-Hex-2-enoyl-[acp] + NADH + H+ (R04955, EC 1.3.1.9). Catalysed by enoyl-[acyl-carrier protein] reductase I: DPH57_10195. Alternatively: Hexanoyl-[acp] + NADP+ <=> trans-Hex-2-enoyl-[acp] + NADPH + H+ (R04956, EC 1.3.1.10). Catalysed by enoyl-[acyl-carrier protein] reductase I: DPH57_10195.
Step 9: Hexanoyl-[acp] + Malonyl-[acyl-carrier protein] => 3-Oxooctanoyl-[acp]. Hexanoyl-[acp] + Malonyl-[acyl-carrier protein] <=> 3-Oxooctanoyl-[acp] + CO2 + Acyl-carrier protein (R04957, EC 2.3.1.179, 2.3.1.41). Catalysed by 3-oxoacyl-[acyl-carrier-protein] synthase I: DPH57_14740; 3-oxoacyl-[acyl-carrier-protein] synthase II: fabF.
Step 10: 3-Oxooctanoyl-[acp] <=> (3R)-3-Hydroxyoctanoyl-[acyl-carrier protein]. (3R)-3-Hydroxyoctanoyl-[acyl-carrier protein] + NADP+ <=> 3-Oxooctanoyl-[acp] + NADPH + H+ (R04536, EC 1.1.1.100). Catalysed by 3-oxoacyl-[acyl-carrier protein] reductase: fabG, DPH57_12465, DPH57_13505, DPH57_14730.
Step 11: (3R)-3-Hydroxyoctanoyl-[acyl-carrier protein] <=> trans-Oct-2-enoyl-[acp]. (3R)-3-Hydroxyoctanoyl-[acyl-carrier protein] <=> trans-Oct-2-enoyl-[acp] + H2O (R04537, EC 4.2.1.59). Catalysed by 3-hydroxyacyl-[acyl-carrier-protein] dehydratase: fabZ, DPH57_14750.
Step 12: trans-Oct-2-enoyl-[acp] <=> Octanoyl-[acp]. Octanoyl-[acp] + NAD+ <=> trans-Oct-2-enoyl-[acp] + NADH + H+ (R04958, EC 1.3.1.9). Catalysed by enoyl-[acyl-carrier protein] reductase I: DPH57_10195. Alternatively: Octanoyl-[acp] + NADP+ <=> trans-Oct-2-enoyl-[acp] + NADPH + H+ (R04959, EC 1.3.1.10). Catalysed by enoyl-[acyl-carrier protein] reductase I: DPH57_10195.
Step 13: Octanoyl-[acp] + Malonyl-[acyl-carrier protein] => 3-Oxodecanoyl-[acp]. Octanoyl-[acp] + Malonyl-[acyl-carrier protein] <=> 3-Oxodecanoyl-[acp] + CO2 + Acyl-carrier protein (R04960, EC 2.3.1.179, 2.3.1.41). Catalysed by 3-oxoacyl-[acyl-carrier-protein] synthase I: DPH57_14740; 3-oxoacyl-[acyl-carrier-protein] synthase II: fabF.
Step 14: 3-Oxodecanoyl-[acp] <=> (3R)-3-Hydroxydecanoyl-[acyl-carrier protein]. (3R)-3-Hydroxydecanoyl-[acyl-carrier protein] + NADP+ <=> 3-Oxodecanoyl-[acp] + NADPH (R04534, EC 1.1.1.100). Catalysed by 3-oxoacyl-[acyl-carrier protein] reductase: fabG, DPH57_12465, DPH57_13505, DPH57_14730.
Step 15: (3R)-3-Hydroxydecanoyl-[acyl-carrier protein] <=> trans-Dec-2-enoyl-[acp]. (3R)-3-Hydroxydecanoyl-[acyl-carrier protein] <=> trans-Dec-2-enoyl-[acp] + H2O (R04535, EC 4.2.1.59). Catalysed by 3-hydroxyacyl-[acyl-carrier-protein] dehydratase: fabZ, DPH57_14750.
Step 16: trans-Dec-2-enoyl-[acp] <=> Decanoyl-[acp]. Decanoyl-[acp] + NAD+ <=> trans-Dec-2-enoyl-[acp] + NADH + H+ (R04961, EC 1.3.1.9). Catalysed by enoyl-[acyl-carrier protein] reductase I: DPH57_10195. Alternatively: Decanoyl-[acp] + NADP+ <=> trans-Dec-2-enoyl-[acp] + NADPH + H+ (R04962, EC 1.3.1.10). Catalysed by enoyl-[acyl-carrier protein] reductase I: DPH57_10195.
Step 17: Decanoyl-[acp] + Malonyl-[acyl-carrier protein] => 3-Oxododecanoyl-[acp]. Decanoyl-[acp] + Malonyl-[acyl-carrier protein] <=> 3-Oxododecanoyl-[acp] + CO2 + Acyl-carrier protein (R04963, EC 2.3.1.179, 2.3.1.41). Catalysed by 3-oxoacyl-[acyl-carrier-protein] synthase I: DPH57_14740; 3-oxoacyl-[acyl-carrier-protein] synthase II: fabF.
Step 18: 3-Oxododecanoyl-[acp] <=> (3R)-3-Hydroxydodecanoyl-[acyl-carrier protein]. (3R)-3-Hydroxydodecanoyl-[acyl-carrier protein] + NADP+ <=> 3-Oxododecanoyl-[acp] + NADPH + H+ (R04964, EC 1.1.1.100). Catalysed by 3-oxoacyl-[acyl-carrier protein] reductase: fabG, DPH57_12465, DPH57_13505, DPH57_14730.
Step 19: (3R)-3-Hydroxydodecanoyl-[acyl-carrier protein] <=> trans-Dodec-2-enoyl-[acp]. (3R)-3-Hydroxydodecanoyl-[acyl-carrier protein] <=> trans-Dodec-2-enoyl-[acp] + H2O (R04965, EC 4.2.1.59). Catalysed by 3-hydroxyacyl-[acyl-carrier-protein] dehydratase: fabZ, DPH57_14750.
Step 20: trans-Dodec-2-enoyl-[acp] <=> Dodecanoyl-[acyl-carrier protein]. Dodecanoyl-[acyl-carrier protein] + NAD+ <=> trans-Dodec-2-enoyl-[acp] + NADH + H+ (R04724, EC 1.3.1.9). Catalysed by enoyl-[acyl-carrier protein] reductase I: DPH57_10195. Alternatively: Dodecanoyl-[acyl-carrier protein] + NADP+ <=> trans-Dodec-2-enoyl-[acp] + NADPH + H+ (R04725, EC 1.3.1.10). Catalysed by enoyl-[acyl-carrier protein] reductase I: DPH57_10195.
Step 21: Dodecanoyl-[acyl-carrier protein] + Malonyl-[acyl-carrier protein] => 3-Oxotetradecanoyl-[acp]. Dodecanoyl-[acyl-carrier protein] + Malonyl-[acyl-carrier protein] <=> 3-Oxotetradecanoyl-[acp] + CO2 + Acyl-carrier protein (R04726, EC 2.3.1.179, 2.3.1.41). Catalysed by 3-oxoacyl-[acyl-carrier-protein] synthase I: DPH57_14740; 3-oxoacyl-[acyl-carrier-protein] synthase II: fabF.
Step 22: 3-Oxotetradecanoyl-[acp] <=> (3R)-3-Hydroxytetradecanoyl-[acyl-carrier protein]. (3R)-3-Hydroxytetradecanoyl-[acyl-carrier protein] + NADP+ <=> 3-Oxotetradecanoyl-[acp] + NADPH + H+ (R04566, EC 1.1.1.100). Catalysed by 3-oxoacyl-[acyl-carrier protein] reductase: fabG, DPH57_12465, DPH57_13505, DPH57_14730.
Step 23: (3R)-3-Hydroxytetradecanoyl-[acyl-carrier protein] <=> trans-Tetradec-2-enoyl-[acp]. (3R)-3-Hydroxytetradecanoyl-[acyl-carrier protein] <=> trans-Tetradec-2-enoyl-[acp] + H2O (R04568, EC 4.2.1.59). Catalysed by 3-hydroxyacyl-[acyl-carrier-protein] dehydratase: fabZ, DPH57_14750.
Step 24: trans-Tetradec-2-enoyl-[acp] <=> Tetradecanoyl-[acp]. Tetradecanoyl-[acp] + NAD+ <=> trans-Tetradec-2-enoyl-[acp] + NADH + H+ (R04966, EC 1.3.1.9). Catalysed by enoyl-[acyl-carrier protein] reductase I: DPH57_10195. Alternatively: Tetradecanoyl-[acp] + NADP+ <=> trans-Tetradec-2-enoyl-[acp] + NADPH + H+ (R04967, EC 1.3.1.10). Catalysed by enoyl-[acyl-carrier protein] reductase I: DPH57_10195.
Step 25: Tetradecanoyl-[acp] + Malonyl-[acyl-carrier protein] => 3-Oxohexadecanoyl-[acp]. Tetradecanoyl-[acp] + Malonyl-[acyl-carrier protein] <=> 3-Oxohexadecanoyl-[acp] + CO2 + Acyl-carrier protein (R04968, EC 2.3.1.179, 2.3.1.41). Catalysed by 3-oxoacyl-[acyl-carrier-protein] synthase I: DPH57_14740; 3-oxoacyl-[acyl-carrier-protein] synthase II: fabF.
Step 26: 3-Oxohexadecanoyl-[acp] <=> (3R)-3-Hydroxypalmitoyl-[acyl-carrier protein]. (3R)-3-Hydroxypalmitoyl-[acyl-carrier protein] + NADP+ <=> 3-Oxohexadecanoyl-[acp] + NADPH + H+ (R04543, EC 1.1.1.100). Catalysed by 3-oxoacyl-[acyl-carrier protein] reductase: fabG, DPH57_12465, DPH57_13505, DPH57_14730.
Step 27: (3R)-3-Hydroxypalmitoyl-[acyl-carrier protein] <=> trans-Hexadec-2-enoyl-[acp]. (3R)-3-Hydroxypalmitoyl-[acyl-carrier protein] <=> trans-Hexadec-2-enoyl-[acp] + H2O (R04544, EC 4.2.1.59). Catalysed by 3-hydroxyacyl-[acyl-carrier-protein] dehydratase: fabZ, DPH57_14750.
Step 28: trans-Hexadec-2-enoyl-[acp] <=> Hexadecanoyl-[acp]. Hexadecanoyl-[acp] + NAD+ <=> trans-Hexadec-2-enoyl-[acp] + NADH + H+ (R04969, EC 1.3.1.9). Catalysed by enoyl-[acyl-carrier protein] reductase I: DPH57_10195. Alternatively: Hexadecanoyl-[acp] + NADP+ <=> trans-Hexadec-2-enoyl-[acp] + NADPH + H+ (R04970, EC 1.3.1.10). Catalysed by enoyl-[acyl-carrier protein] reductase I: DPH57_10195.

Fatty acid biosynthesis, initiation (module M00082, complete in this genome):
Step 1: Acetyl-CoA <=> Malonyl-CoA. ATP + Acetyl-CoA + HCO3- <=> ADP + Orthophosphate + Malonyl-CoA (R00742, EC 6.4.1.2). Catalysed by acetyl-CoA carboxylase, biotin carboxylase subunit: accC (DPH57_16355); acetyl-CoA carboxylase carboxyl transferase subunit alpha: DPH57_09660; acetyl-CoA carboxylase carboxyl transferase subunit beta: DPH57_00305; acetyl-CoA carboxylase biotin carboxyl carrier protein: DPH57_16350.
Step 2: Malonyl-CoA => Malonyl-[acyl-carrier protein]. Malonyl-CoA + Acyl-carrier protein <=> CoA + Malonyl-[acyl-carrier protein] (R01626, EC 2.3.1.39). Catalysed by [acyl-carrier-protein] S-malonyltransferase: fabD (DPH57_02665).
Step 3: From the substrate of step 1: Acetyl-CoA => Acetyl-[acyl-carrier protein]. Reaction R01624. No gene is listed for this step.
Step 4: Acetyl-[acyl-carrier protein] + Malonyl-[acyl-carrier protein] => Acetoacetyl-[acp]. Reaction R04355 (DPH57_14740, fabF), as in step 1 of module M00083.
Alternative to steps 3-4: Acetyl-CoA + Malonyl-[acyl-carrier protein] => Acetoacetyl-[acp]. Acetyl-CoA + Malonyl-[acyl-carrier protein] <=> Acetoacetyl-[acp] + CoA + CO2 (R10707, EC 2.3.1.180). Catalysed by 3-oxoacyl-[acyl-carrier-protein] synthase III: DPH57_02660.

Further reactions:
Hexadecanoic acid => Palmitoyl-CoA. ATP + Hexadecanoic acid + CoA <=> AMP + Palmitoyl-CoA + Diphosphate (R01280, EC 6.2.1.3). Catalysed by long-chain-fatty-acid---CoA ligase: DPH57_03300, DPH57_06870, DPH57_18845, DPH57_18850, DPH57_19650, DPH57_27095.
Acyl-[acyl-carrier protein] + Malonyl-[acyl-carrier protein] => 3-Oxoacyl-[acyl-carrier protein]. Acyl-[acyl-carrier protein] + Malonyl-[acyl-carrier protein] <=> 3-Oxoacyl-[acyl-carrier protein] + CO2 + Acyl-carrier protein (R02768, EC 2.3.1.179, 2.3.1.41). Catalysed by 3-oxoacyl-[acyl-carrier-protein] synthase I: DPH57_14740; 3-oxoacyl-[acyl-carrier-protein] synthase II: fabF.
3-Oxoacyl-[acyl-carrier protein] <=> (3R)-3-Hydroxyacyl-[acyl-carrier protein]. (3R)-3-Hydroxyacyl-[acyl-carrier protein] + NADP+ <=> 3-Oxoacyl-[acyl-carrier protein] + NADPH + H+ (R02767, EC 1.1.1.100). Catalysed by 3-oxoacyl-[acyl-carrier protein] reductase: fabG, DPH57_12465, DPH57_13505, DPH57_14730.
(3R)-3-Hydroxyacyl-[acyl-carrier protein] <=> trans-2,3-Dehydroacyl-[acyl-carrier protein]. (3R)-3-Hydroxyacyl-[acyl-carrier protein] <=> trans-2,3-Dehydroacyl-[acyl-carrier protein] + H2O (R10208, EC 4.2.1.59). Catalysed by 3-hydroxyacyl-[acyl-carrier-protein] dehydratase: fabZ, DPH57_14750.
trans-2,3-Dehydroacyl-[acyl-carrier protein] <=> Acyl-[acyl-carrier protein]. Acyl-[acyl-carrier protein] + NAD+ <=> trans-2,3-Dehydroacyl-[acyl-carrier protein] + NADH + H+ (R01403, EC 1.3.1.9). Catalysed by enoyl-[acyl-carrier protein] reductase I: DPH57_10195.
trans-2,3-Dehydroacyl-[acyl-carrier protein] <=> Acyl-[acyl-carrier protein]. Acyl-[acyl-carrier protein] + NADP+ <=> trans-2,3-Dehydroacyl-[acyl-carrier protein] + NADPH + H+ (R01404, EC 1.3.1.10). Catalysed by enoyl-[acyl-carrier protein] reductase I: DPH57_10195.
Hexadecanoyl-[acp] + Malonyl-[acyl-carrier protein] => 3-Oxostearoyl-[acp]. Hexadecanoyl-[acp] + Malonyl-[acyl-carrier protein] <=> 3-Oxostearoyl-[acp] + Acyl-carrier protein + CO2 (R07762, EC 2.3.1.179, 2.3.1.41). Catalysed by 3-oxoacyl-[acyl-carrier-protein] synthase I: DPH57_14740; 3-oxoacyl-[acyl-carrier-protein] synthase II: fabF.
3-Oxostearoyl-[acp] <=> (3R)-3-Hydroxyoctadecanoyl-[acyl-carrier protein]. 3-Oxostearoyl-[acp] + NADPH + H+ <=> (3R)-3-Hydroxyoctadecanoyl-[acyl-carrier protein] + NADP+ (R07763, EC 1.1.1.100). Catalysed by 3-oxoacyl-[acyl-carrier protein] reductase: fabG, DPH57_12465, DPH57_13505, DPH57_14730.
(3R)-3-Hydroxyoctadecanoyl-[acyl-carrier protein] <=> (2E)-Octadecenoyl-[acp]. (3R)-3-Hydroxyoctadecanoyl-[acyl-carrier protein] <=> (2E)-Octadecenoyl-[acp] + H2O (R07764, EC 2.3.1.-, 4.2.1.-). Catalysed by 3-hydroxyacyl-[acyl-carrier-protein] dehydratase: fabZ, DPH57_14750.
(2E)-Octadecenoyl-[acp] <=> Octadecanoyl-[acyl-carrier protein]. (2E)-Octadecenoyl-[acp] + NADH + H+ <=> Octadecanoyl-[acyl-carrier protein] + NAD+ (R07765, EC 1.3.1.9). Catalysed by enoyl-[acyl-carrier protein] reductase I: DPH57_10195.
Long-chain fatty acid => Long-chain acyl-CoA. ATP + Long-chain fatty acid + CoA <=> AMP + Diphosphate + Long-chain acyl-CoA (R00390, EC 6.2.1.3). Catalysed by long-chain-fatty-acid---CoA ligase: DPH57_03300, DPH57_06870, DPH57_18845, DPH57_18850, DPH57_19650, DPH57_27095.

Other genes on the map:
DPH57_02675: acyl carrier protein [K02078]
DPH57_14760: hypothetical protein [K02078]
DPH57_19280: acyl carrier protein [K02078]

Modules complete in this genome:
beta-Oxidation, acyl-CoA synthesis (M00086)
Fatty acid biosynthesis, initiation (M00082)
Fatty acid biosynthesis, elongation (M00083)
